AGORA2 Salmonella enterica subsp enterica serovar Enteritidis str CDC 2010K 1795: Lipopolysaccharide biosynthesis
Organism: Salmonella enterica subsp enterica serovar Enteritidis str CDC 2010K 1795
30 reactions and 24 genes.

1. 3-deoxy-D-manno-octulosonic-acid 8-phosphate synthease, reversible, EC 2.5.1.55
   D-Arabinose 5-phosphate + H2O + Phosphoenolpyruvate <-> 3-Deoxy-D-manno-octulosonate 8-phosphate + phosphate  (cytosol)
   Genes: SEEE1795_RS43235
   MetaNetX MNXR3176

2. 3-deoxy-manno-octulosonate-8-phosphatase, EC 3.1.3.45
   H2O + 3-Deoxy-D-manno-octulosonate 8-phosphate -> 3-Deoxy-D-manno-2-octulosonate + phosphate  (cytosol)
   Genes: SEEE1795_RS36200
   MetaNetX MNXR3175

3. 3-deoxy-manno-octulosonate cytidylyltransferase, EC 2.7.7.38
   CTP + 3-Deoxy-D-manno-2-octulosonate -> CMP-3-deoxy-D-manno-octulosonate + Diphosphate  (cytosol)
   Genes: SEEE1795_RS45035
   MetaNetX MNXR69298

4. 3-deoxy-D-manno-octulosonic acid transferase, EC 2.4.99.13
   CMP-3-deoxy-D-manno-octulosonate + KDO-lipid IV(A) <-> CMP + H+ + KDO(2)-lipid IV(A)  (cytosol)
   MetaNetX MNXR3620

5. Endotoxin Synthesis (lauroyl transferase), EC 2.3.1.-
   Dodecanoyl-ACP (n-C12:0ACP) + KDO(2)-lipid IV(A) -> acyl carrier protein + KDO(2)-lipid IV(A) with laurate  (cytosol)
   Genes: SEEE1795_RS43920 or SEEE1795_RS26160 or SEEE1795_RS28435
   MetaNetX MNXR37169

6. Endotoxin Synthesis (myristoyl transferase), EC 2.3.1.-
   KDO(2)-lipid IV(A) with laurate + Myristoyl-ACP (n-C14:0ACP) -> acyl carrier protein + KDO(2)-lipid (A)  (cytosol)
   MetaNetX MNXR26675

7. heptosyltransferase I (LPS core synthesis), EC 2.4.1.-
   ADP-L-glycero-D-manno-heptose + KDO(2)-lipid (A) -> ADP + H+ + heptosyl-kdo2-lipidA  (cytosol)
   Genes: SEEE1795_RS33275
   MetaNetX MNXR2941

8. heptosyltransferase II (LPS core synthesis), EC 2.4.1.-
   ADP-L-glycero-D-manno-heptose + heptosyl-kdo2-lipidA -> ADP + H+ + heptosyl-heptosyl-kdo2-lipidA  (cytosol)
   Genes: SEEE1795_RS33270
   MetaNetX MNXR2942

9. LPS heptose kinase I (LPS core synthesis), EC 2.7.1.166
   ATP + heptosyl-heptosyl-kdo2-lipidA -> ADP + H+ + phospho-heptosyl-heptosyl-kdo2-lipidA  (cytosol)
   Genes: SEEE1795_RS33320
   MetaNetX MNXR69227

10. heptosyltransferase III (LPS core synthesis), EC 2.4.1.-
   ADP-L-glycero-D-manno-heptose + phospho-heptosyl-heptosyl-kdo2-lipidA -> ADP + H+ + heptosyl-phospho-heptosyl-heptosyl-kdo2-lipidA  (cytosol)
   Genes: SEEE1795_RS33330
   MetaNetX MNXR83108

11. LPS heptose kinase II (LPS core synthesis), EC 2.7.1.167
   ATP + heptosyl-phospho-heptosyl-heptosyl-kdo2-lipidA -> ADP + H+ + phospho-heptosyl-phospho-heptosyl-heptosyl-kdo2-lipidA  (cytosol)
   Genes: SEEE1795_RS33295
   MetaNetX MNXR69228

12. 3-deoxy-D-manno-octulosonic acid transferase III (LPS core biosynthesis), EC 2.4.99.12
   CMP-3-deoxy-D-manno-octulosonate + phospho-heptosyl-phospho-heptosyl-heptosyl-kdo2-lipidA -> CMP + H+ + kdo-phospho-heptosyl-phospho-heptosyl-heptosyl-kdo2-lipidA  (cytosol)
   Genes: SEEE1795_RS33290
   MetaNetX MNXR69478

13. rhamnosyltransferase I (LPS core biosynthesis), EC 2.4.1.-
   dTDP-L-rhamnose + kdo-phospho-heptosyl-phospho-heptosyl-heptosyl-kdo2-lipidA -> dTDP + H+ + inner core oligosaccharide lipid A (E coli)  (cytosol)
   MetaNetX MNXR94267

14. glucosyltransferase I (LPS core synthesis), EC 2.4.1.-
   inner core oligosaccharide lipid A (E coli) + UDPglucose -> glucosyl-inner core oligosaccharide lipid A + H+ + UDP  (cytosol)
   Genes: SEEE1795_RS33325
   MetaNetX MNXR94192

15. galactosyltransferase I (LPS core synthesis), EC 2.4.1.-
   glucosyl-inner core oligosaccharide lipid A + UDPglucose -> galactosyl-glucosyl-inner core oligosaccharide lipid A + H+ + UDP  (cytosol)
   Genes: SEEE1795_RS33310
   MetaNetX MNXR69104

16. glucosyltransferase II (LPS core synthesis), EC 2.4.1.-
   galactosyl-glucosyl-inner core oligosaccharide lipid A + UDPglucose -> glucosyl-galactosyl-glucosyl-inner core oligosaccharide lipid A + H+ + UDP  (cytosol)
   Genes: SEEE1795_RS48225
   MetaNetX MNXR69158

17. glucosyltransferase III (LPS core synthesis), EC 2.4.1.-
   glucosyl-galactosyl-glucosyl-inner core oligosaccharide lipid A + UDPglucose -> glucosyl-glucosyl-galactosyl-glucosyl-inner core oligosaccharide lipid A + H+ + UDP  (cytosol)
   MetaNetX MNXR69159

18. heptosyltransferase IV (LPS core synthesis), EC 2.4.1.56
   ADP-L-glycero-D-manno-heptose + glucosyl-glucosyl-galactosyl-glucosyl-inner core oligosaccharide lipid A -> ADP + core oligosaccharide lipid A + H+  (cytosol)
   Genes: SEEE1795_RS33285
   MetaNetX MNXR83109

19. 3-deoxy-D-manno-octulosonic acid transferase, EC 2.4.99.12
   CMP-3-deoxy-D-manno-octulosonate + 2,3,23-Tetrakis(beta-hydroxymyristoyl)-D-glucosaminyl-1,6-beta-D-glucosamine 1,4-bisphosphate -> CMP + H+ + KDO-lipid IV(A)  (cytosol)
   MetaNetX MNXR3619

20. sedoheptulose 7-phosphate isomerase (reversible), EC 5.3.1.-
   Sedoheptulose 7-phosphate <-> D-Glycero-D-manno-heptose 7-phosphate  (cytosol)
   MetaNetX MNXR19002

21. D-glycero-D-manno-heptose 7-phosphate kinase, EC 2.7.1.167, 2.7.7.70
   ATP + D-Glycero-D-manno-heptose 7-phosphate -> ADP + D-Glycero-D-manno-heptose 1,7-bisphosphate + H+  (cytosol)
   MetaNetX MNXR58824

22. D-glycero-D-manno-heptose 1,7-bisphosphate phosphatase, EC 3.1.3.82, 3.1.3.83
   D-Glycero-D-manno-heptose 1,7-bisphosphate + H2O -> D-Glycero-D-manno-heptose 1-phosphate + phosphate  (cytosol)
   Genes: SEEE1795_RS27345
   MetaNetX MNXR2786

23. D-glycero-D-manno-hepose 1-phosphate adenyltransferase, EC 2.7.1.167, 2.7.7.70
   ATP + D-Glycero-D-manno-heptose 1-phosphate + H+ -> ADP-D-glycero-D-manno-heptose + Diphosphate  (cytosol)
   MetaNetX MNXR74523

24. ADP-D-glycero-D-manno-heptose epimerase, EC 5.1.3.20
   ADP-D-glycero-D-manno-heptose -> ADP-L-glycero-D-manno-heptose  (cytosol)
   Genes: SEEE1795_RS33265
   MetaNetX MNXR74422

25. dTDP-4-dehydrorhamnose reductase, reversible, EC 1.1.1.133
   dTDP-4-dehydro-6-deoxy-L-mannose(2-) + H+ + NADPH <-> dTDP-L-rhamnose + NADP+  (cytosol)
   Genes: SEEE1795_RS32555
   MetaNetX MNXR69950

26. UDP-3-O-acetylglucosamine deacetylase, EC 3.5.1.108
   H2O + UDP-3-O-(3-hydroxytetradecanoyl)-N-acetylglucosamine -> Acetate + UDP-3-O-(3-hydroxytetradecanoyl)-D-glucosamine  (cytosol)
   Genes: SEEE1795_RS27935
   MetaNetX MNXR56025

27. UDP-3-O-(3-hydroxymyristoyl)glucosamine acyltransferase, EC 2.3.1.191
   (R)-3-Hydroxytetradecanoyl-[acyl-carrier protein] + UDP-3-O-(3-hydroxytetradecanoyl)-D-glucosamine -> acyl carrier protein + H+ + UDP-2,3-bis(3-hydroxytetradecanoyl)glucosamine  (cytosol)
   Genes: SEEE1795_RS27455
   MetaNetX MNXR38093

28. Lipid A disaccaride synthase, EC 2.4.1.182
   2,3-Bis(3-hydroxytetradecanoyl)-beta-D-glucosaminyl 1-phosphate + UDP-2,3-bis(3-hydroxytetradecanoyl)glucosamine -> H+ + Lipid A Disaccharide + UDP  (cytosol)
   Genes: SEEE1795_RS27440
   MetaNetX MNXR55674

29. Tetraacyldisaccharide 4kinase, EC 2.7.1.130
   ATP + Lipid A Disaccharide -> ADP + H+ + 2,3,23-Tetrakis(beta-hydroxymyristoyl)-D-glucosaminyl-1,6-beta-D-glucosamine 1,4-bisphosphate  (cytosol)
   Genes: SEEE1795_RS45050
   MetaNetX MNXR5010

30. UDP-sugar hydrolase, EC 3.6.1.45
   H2O + UDP-2,3-bis(3-hydroxytetradecanoyl)glucosamine -> 2 H+ + 2,3-Bis(3-hydroxytetradecanoyl)-beta-D-glucosaminyl 1-phosphate + UMP  (cytosol)
   Genes: SEEE1795_RS30610
   MetaNetX MNXR5314